Path2Models BMID000000140423: Reactions with no subsystem (part 3 of 7)
Organism: Pseudomonas putida (strain GB-1)
903 reactions and 764 genes.

250. MNXR20437_i, EC 2.5.1.18
   glutathione + RX ⇌ HX + a glutathione-toxin conjugate  (intracellular)
   Genes: MetaCyc_GIXB_2896_MONOMER

251. MNXR62701_i
   H(+) + NADPH + selenodiglutathione(2-) ⇌ H(+) + NADP(+) + glutathione + glutathioselenol(1-)  (intracellular)

252. MNXR62703_i
   H(+) + NADPH + glutathioselenol(1-) ⇌ NADP(+) + glutathione + hydrogen selenide  (intracellular)

253. S-(2-Hydroxyacyl)glutathione hydrolase, EC 3.1.2.6
   H2O + S-(2-hydroxyacyl)glutathione ⇌ glutathione + 2-hydroxy carboxylate  (intracellular)
   Genes: MetaCyc_GIXB_3779_MONOMER

254. MNXR23659_i, EC 2.3.2.2
   hypoglycin A + glutathione ⇌ hypoglycin B + L-cysteinylglycine  (intracellular)
   Genes: MetaCyc_GIXB_2449_MONOMER or MetaCyc_GIXB_4732_MONOMER

255. RXN-14023
   glycolaldehyde + H(+) + NADPH ⇌ ethylene glycol + NADP(+)  (intracellular)
   Genes: MetaCyc_GIXB_607_MONOMER or MetaCyc_GIXB_771_MONOMER or MetaCyc_GIXB_1925_MONOMER or MetaCyc_GIXB_2246_MONOMER or MetaCyc_GIXB_2285_MONOMER or MetaCyc_GIXB_2322_MONOMER or MetaCyc_GIXB_2374_MONOMER or MetaCyc_GIXB_2553_MONOMER or MetaCyc_GIXB_2686_MONOMER or MetaCyc_GIXB_2763_MONOMER or MetaCyc_GIXB_3080_MONOMER or MetaCyc_GIXB_3158_MONOMER or MetaCyc_GIXB_3179_MONOMER or MetaCyc_GIXB_3300_MONOMER or MetaCyc_GIXB_3305_MONOMER or MetaCyc_GIXB_3309_MONOMER or MetaCyc_GIXB_3571_MONOMER or MetaCyc_GIXB_4179_MONOMER or MetaCyc_GIXB_4205_MONOMER or MetaCyc_GIXB_5255_MONOMER or MetaCyc_GIXB_5395_MONOMER or MetaCyc_GIXB_5415_MONOMER

256. MNXR62516_i, EC 1.2.1.-
   H(+) + H(+) + apo-4'-lycopenoate + NADPH ⇌ apo-4'-lycopenal + H2O + NADP(+)  (intracellular)
   Genes: MetaCyc_GIXB_607_MONOMER or MetaCyc_GIXB_771_MONOMER or MetaCyc_GIXB_1925_MONOMER or MetaCyc_GIXB_2246_MONOMER or MetaCyc_GIXB_2285_MONOMER or MetaCyc_GIXB_2322_MONOMER or MetaCyc_GIXB_2374_MONOMER or MetaCyc_GIXB_2553_MONOMER or MetaCyc_GIXB_2686_MONOMER or MetaCyc_GIXB_2763_MONOMER or MetaCyc_GIXB_3080_MONOMER or MetaCyc_GIXB_3158_MONOMER or MetaCyc_GIXB_3179_MONOMER or MetaCyc_GIXB_3300_MONOMER or MetaCyc_GIXB_3305_MONOMER or MetaCyc_GIXB_3309_MONOMER or MetaCyc_GIXB_3571_MONOMER or MetaCyc_GIXB_4179_MONOMER or MetaCyc_GIXB_4205_MONOMER or MetaCyc_GIXB_5255_MONOMER or MetaCyc_GIXB_5395_MONOMER or MetaCyc_GIXB_5415_MONOMER

257. reduced-riboflavin:NADP+ oxidoreductase, EC 1.5.1.30, 1.5.1.41
   2 H(+) + riboflavin + NADPH ⇌ H(+) + reduced riboflavin + NADP(+)  (intracellular)
   Genes: MetaCyc_GIXB_269_MONOMER or MetaCyc_GIXB_2224_MONOMER or MetaCyc_GIXB_3773_MONOMER

258. S-(hydroxymethyl)glutathione:NADP+ oxidoreductase, EC 1.1.1.284
   H(+) + NADPH + S-formylglutathionate(1-) ⇌ S-(hydroxymethyl)glutathione(1-) + NADP(+)  (intracellular)
   Genes: MetaCyc_GIXB_1201_MONOMER

259. MNXR62759_i
   H(+) + NADPH + 5-dehydro-4-deoxy-D-glucuronate ⇌ 2-dehydro-3-deoxy-D-gluconate + NADP(+)  (intracellular)

260. protein-dithiol:NADP+ oxidoreductase, EC 1.8.1.8
   H(+) + [protein]-disulfide + NADPH ⇌ [protein]-dithiol + NADP(+)  (intracellular)
   Genes: MetaCyc_GIXB_623_MONOMER or MetaCyc_GIXB_3864_MONOMER

261. n-alkanal:NADP+ 2-oxidoreductase, EC 1.3.1.74
   H(+) + a 2-alkenal + NADPH ⇌ an n-alkanal + NADP(+)  (intracellular)
   Genes: MetaCyc_GIXB_920_MONOMER or MetaCyc_GIXB_1024_MONOMER or MetaCyc_GIXB_3151_MONOMER or MetaCyc_GIXB_4293_MONOMER or MetaCyc_GIXB_4454_MONOMER or MetaCyc_GIXB_4626_MONOMER or MetaCyc_GIXB_4811_MONOMER or MetaCyc_GIXB_5336_MONOMER

262. RXN-13991
   a 7,8-dihydroxy-long-chain acyl-[acp]: + dioxygen + a reduced flavodoxin ⇌ 7-oxoheptanoyl-[acyl-carrier-protein]: + an n-alkanal + 2 H2O + an oxidized flavodoxin  (intracellular)

263. RXN-13834
   acyl-[acyl-carrier protein] + 2 a reduced flavodoxin + 3 dioxygen ⇌ a pimelyl-[acp] + an n-alkanal + 2 an oxidized flavodoxin + 3 H2O + H(+)  (intracellular)

264. RXN-13837
   7-oxoheptanoyl-[acyl-carrier-protein]: + an oxidized flavodoxin + H2O ⇌ a pimelyl-[acp] + a reduced flavodoxin + H(+)  (intracellular)

265. MNXR37414_i, EC 2.3.1.47
   H(+) + a pimelyl-[acp] + L-alanine zwitterion ⇌ 8-amino-7-oxononanoic acid zwitterion + CO(2) + holo-[acyl-carrier protein]  (intracellular)
   Genes: MetaCyc_GIXB_402_MONOMER

266. MNXR36837_i, EC 2.3.1.41
   CO(2) + a 3-oxoacyl-[acp] + holo-[acyl-carrier protein] ⇌ a 2,3,4-saturated fatty acyl-[acp] + a malonyl-[acp]  (intracellular)
   Genes: MetaCyc_GIXB_1532_MONOMER or MetaCyc_GIXB_3809_MONOMER or MetaCyc_GIXB_4004_MONOMER or MetaCyc_GIXB_4122_MONOMER

267. MNXR63931_i, EC 2.3.1.51
   a 1,2-diacylglycerol-3-phosphate + holo-[acyl-carrier protein] ⇌ 1-acyl-sn-glycerol 3-phosphate + a 2,3,4-saturated fatty acyl-[acp]  (intracellular)
   Genes: MetaCyc_GIXB_1457_MONOMER

268. acyl-ACP:1-acyl-sn-glycerol-3-phosphate 2-O-acyltransferase, EC 2.3.1.51
   a 1,2-diacylglycerol-3-phosphate + holo-[acyl-carrier protein] ⇌ 1-acyl-sn-glycerol 3-phosphate + acyl-[acyl-carrier protein]  (intracellular)
   Genes: MetaCyc_GIXB_1457_MONOMER

269. acyl-ACP:sn-glycerol-3-phosphate 1-O-acyltransferase, EC 2.3.1.15
   sn-glycerol 3-phosphate(2-) + acyl-[acyl-carrier protein] ⇌ 1-acyl-sn-glycerol 3-phosphate + holo-[acyl-carrier protein]  (intracellular)
   Genes: MetaCyc_GIXB_432_MONOMER or MetaCyc_GIXB_1528_MONOMER or MetaCyc_GIXB_1156_MONOMER

270. MNXR37315_i, EC 2.3.1.41
   a 3-oxo-cis-Δ7-tetradecenoyl-[acp] + CO(2) + holo-[acyl-carrier protein] ⇌ a cis-Δ5-dodecenoyl-[acp] + a malonyl-[acp]  (intracellular)
   Genes: MetaCyc_GIXB_4004_MONOMER or MetaCyc_GIXB_4122_MONOMER

271. MNXR24132_i, EC 1.3.1.10
   H(+) + a trans-Δ3-cis-Δ5-dodecenoyl-[acp] + NADPH ⇌ a cis-Δ5-dodecenoyl-[acp] + NADP(+)  (intracellular)

272. primary_alcohol:NADP+ oxidoreductase, EC 1.1.1.2, 1.1.1.71
   H(+) + aldehyde + NADPH ⇌ NADP(+) + a primary alcohol  (intracellular)
   Genes: MetaCyc_GIXB_88_MONOMER or MetaCyc_GIXB_614_MONOMER or MetaCyc_GIXB_1430_MONOMER or MetaCyc_GIXB_2087_MONOMER or MetaCyc_GIXB_2131_MONOMER or MetaCyc_GIXB_2369_MONOMER or MetaCyc_GIXB_2605_MONOMER or MetaCyc_GIXB_2877_MONOMER or MetaCyc_GIXB_3011_MONOMER or MetaCyc_GIXB_3040_MONOMER or MetaCyc_GIXB_3065_MONOMER or MetaCyc_GIXB_3127_MONOMER or MetaCyc_GIXB_3301_MONOMER or MetaCyc_GIXB_3615_MONOMER or MetaCyc_GIXB_4856_MONOMER or MetaCyc_GIXB_5356_MONOMER

273. Glycerophosphodiester glycerophosphohydrolase, EC 3.1.4.46
   H2O + glycerol 1-phosphodiester ⇌ H(+) + sn-glycerol 3-phosphate(2-) + a primary alcohol  (intracellular)
   Genes: MetaCyc_GIXB_1744_MONOMER

274. phosphate-monoester phosphohydrolase, EC 3.1.3.1, 3.1.3.2
   a primary alcohol + phosphate ⇌ phosphate monoester (0) + H2O  (intracellular)
   Genes: MetaCyc_GIXB_955_MONOMER or MetaCyc_GIXB_3108_MONOMER

275. MNXR63926_i, EC 1.11.1.15
   thioredoxin + alkyl hydroperoxide ⇌ thioredoxin disulfide + H2O + a primary alcohol  (intracellular)
   Genes: MetaCyc_GIXB_3594_MONOMER

276. MNXR61450_i, EC 1.11.1.15
   [protein]-disulfide + H2O + a primary alcohol ⇌ alkyl hydroperoxide + 2 peptidyl-cysteine  (intracellular)
   Genes: MetaCyc_GIXB_3594_MONOMER

277. MNXR62107_i, EC 1.8.1.-
   H2O + NAD(+) + a primary alcohol ⇌ H(+) + NADH(2-) + alkyl hydroperoxide  (intracellular)
   Genes: MetaCyc_GIXB_2122_MONOMER or MetaCyc_GIXB_2211_MONOMER or MetaCyc_GIXB_2333_MONOMER or MetaCyc_GIXB_3593_MONOMER

278. MNXR62675_i, EC 1.2.1.-
   H(+) + NADH(2-) + propanoyl-CoA ⇌ CoA + NAD(+) + propanal  (intracellular)

279. (S)-3-methyl-2-oxopentanoate:NAD+ 2-oxidoreductase (CoA-methylbutanoylating), EC 1.2.1.-, 1.2.1.25
   CoA + (S)-3-methyl-2-oxovalerate + NAD(+) ⇌ NADH(2-) + CO(2) + 2-methylbutanoyl-CoA  (intracellular)
   Genes: MetaCyc_GIXB_4027_MONOMER

280. MNXR37192_i, EC 2.3.1.168
   2-methylbutanoyl-CoA + an [apo BCAA dehydrogenase E2 protein] N6-dihydrolipoyl-L-lysine ⇌ [lipoamide acyltransferase] N6-S-[2-methylbutanoyl]dihydrolipoyl-L-lysine + CoA  (intracellular)

281. MNXR20554_i, EC 1.2.4.4
   (S)-3-methyl-2-oxovalerate + an [apo BCAA dehydrogenase E2 protein] N6-lipoyl-L-lysine ⇌ [lipoamide acyltransferase] N6-S-[2-methylbutanoyl]dihydrolipoyl-L-lysine + CO(2)  (intracellular)
   Genes: MetaCyc_GIXB_615_MONOMER or MetaCyc_GIXB_4028_MONOMER or MetaCyc_GIXB_4026_MONOMER

282. MNXR63788_i, EC 2.3.1.41
   H(+) + a palmitoyl-[acp] + malonyl-CoA ⇌ a 3-oxo-stearoyl-[acp] + CoA + CO(2)  (intracellular)
   Genes: MetaCyc_GIXB_4004_MONOMER or MetaCyc_GIXB_4122_MONOMER

283. MNXR64009_i, EC 2.3.1.41
   a cis-delta17-C36:1-[acp] + a malonyl-[acp] ⇌ a cis-delta19-3-oxo-C38:1-[acp] + CO(2) + holo-[acyl-carrier protein]  (intracellular)
   Genes: MetaCyc_GIXB_4004_MONOMER or MetaCyc_GIXB_4122_MONOMER

284. MNXR64020_i, EC 2.3.1.41
   a cis-delta11-3-oxo-C30:1-[acp] + CO(2) + holo-[acyl-carrier protein] ⇌ a cis-delta9-C28:1-[acp] + a malonyl-[acp]  (intracellular)
   Genes: MetaCyc_GIXB_4004_MONOMER or MetaCyc_GIXB_4122_MONOMER

285. MNXR64045_i, EC 2.3.1.41
   a cis-delta5-C24:1-[acp] + a malonyl-[acp] ⇌ a cis-delta7-3-oxo-C26:1-[acp] + CO(2) + holo-[acyl-carrier protein]  (intracellular)
   Genes: MetaCyc_GIXB_4004_MONOMER or MetaCyc_GIXB_4122_MONOMER

286. MNXR37885_i, EC 2.3.1.41
   CO(2) + a 3-oxo-palmitoyl-[acp] + holo-[acyl-carrier protein] ⇌ a myristoyl-[acp] + a malonyl-[acp]  (intracellular)

287. MNXR63797_i, EC 2.3.1.41
   H(+) + a myristoyl-[acp] + malonyl-CoA ⇌ CoA + CO(2) + a 3-oxo-palmitoyl-[acp]  (intracellular)
   Genes: MetaCyc_GIXB_4004_MONOMER or MetaCyc_GIXB_4122_MONOMER

288. MNXR64034_i, EC 2.3.1.41
   a cis-delta11-C30:1-[acp] + a malonyl-[acp] ⇌ a cis-delta13-3-oxo-C32:1-[acp] + CO(2) + holo-[acyl-carrier protein]  (intracellular)
   Genes: MetaCyc_GIXB_4004_MONOMER or MetaCyc_GIXB_4122_MONOMER

289. MNXR64047_i, EC 2.3.1.41
   a cis-delta13-C32:1-[acp] + a malonyl-[acp] ⇌ a cis-delta15-3-oxo-C34:1-[acp] + CO(2) + holo-[acyl-carrier protein]  (intracellular)
   Genes: MetaCyc_GIXB_4004_MONOMER or MetaCyc_GIXB_4122_MONOMER

290. MNXR64038_i, EC 2.3.1.41
   a cis-docos-3-enoyl-[acp] + a malonyl-[acp] ⇌ a cis-delta5-3-oxo-C24:1-[acp] + CO(2) + holo-[acyl-carrier protein]  (intracellular)
   Genes: MetaCyc_GIXB_4004_MONOMER or MetaCyc_GIXB_4122_MONOMER

291. MNXR61508_i, EC 2.3.1.41
   CO(2) + a 3-oxoacyl-[acp] + holo-[acyl-carrier protein] ⇌ a malonyl-[acp] + acyl-[acyl-carrier protein]  (intracellular)
   Genes: MetaCyc_GIXB_4004_MONOMER or MetaCyc_GIXB_4122_MONOMER

292. MNXR47463_i, EC 2.3.1.41
   CO(2) + an acetoacetyl-[acp] + holo-[acyl-carrier protein] ⇌ acetyl-[acyl-carrier protein] + a malonyl-[acp]  (intracellular)
   Genes: MetaCyc_GIXB_1532_MONOMER or MetaCyc_GIXB_3809_MONOMER

293. MNXR64076_i, EC 2.3.1.179
   a cis,cis-delta15,27-C46:2-[acp] + a malonyl-[acp] ⇌ a cis,cis-delta17,29-3-oxo-C48:2-[acp] + CO(2) + holo-[acyl-carrier protein]  (intracellular)
   Genes: MetaCyc_GIXB_3809_MONOMER

294. MNXR64010_i, EC 2.3.1.179
   a cis,cis-delta11,29-C48:2-[acp] + a malonyl-[acp] ⇌ a cis,cis-delta13,31-3-oxo-C50:2-[acp] + CO(2) + holo-[acyl-carrier protein]  (intracellular)
   Genes: MetaCyc_GIXB_3809_MONOMER

295. MNXR38007_i, EC 2.3.1.51
   1-palmitoyl-sn-glycerol 3-phosphate + a palmitoyl-[acp] ⇌ dipalmitoyl phosphatidate + holo-[acyl-carrier protein]  (intracellular)
   Genes: MetaCyc_GIXB_1457_MONOMER

296. MNXR62017_i, EC 2.3.1.39
   H(+) + holo-[acyl-carrier protein] + malonyl-CoA ⇌ CoA + a malonyl-[acp]  (intracellular)
   Genes: MetaCyc_GIXB_1529_MONOMER

297. MNXR37790_i
   a 3-oxo-petroslinoyl-[acp] + CO(2) + holo-[acyl-carrier protein] ⇌ a Δ4-hexadecenoyl-[acp] + a malonyl-[acp]  (intracellular)

298. MNXR37931_i
   a cis-Δ3-decenoyl-[acp] + a malonyl-[acp] ⇌ a 3-oxo-cis-Δ5-dodecenoyl-[acp] + CO(2) + holo-[acyl-carrier protein]  (intracellular)
   Genes: MetaCyc_GIXB_3809_MONOMER

299. MNXR63775_i, EC 3.1.2.14
   H2O + a stearoyl-[acp] ⇌ H(+) + stearate + holo-[acyl-carrier protein]  (intracellular)

300. MNXR63809_i, EC 2.3.1.-
   holo-[acyl-carrier protein] + malonyl-CoA ⇌ CoA + a malonate decarboxylase (malonyl form)  (intracellular)

301. MNXR23978_i, EC 4.1.1.87
   H(+) + a malonate decarboxylase (malonyl form) ⇌ CO(2) + a malonate decarboxylase (acetyl form)  (intracellular)
   Genes: MetaCyc_GIXB_2498_MONOMER or MetaCyc_GIXB_2500_MONOMER or MetaCyc_GIXB_2501_MONOMER or MetaCyc_GIXB_2502_MONOMER or MetaCyc_GIXB_2504_MONOMER

302. MNXR23977_i, EC 2.3.1.187
   malonate(2-) + a malonate decarboxylase (acetyl form) ⇌ acetate + a malonate decarboxylase (malonyl form)  (intracellular)

303. O-acetyl-L-homoserine:methanethiol 3-amino-3-carboxypropyltransferase, EC 2.5.1.49, 4.2.99.10
   H(+) + acetate + L-methionine zwitterion ⇌ methanethiol + O-acetyl-L-homoserine zwitterion  (intracellular)
   Genes: MetaCyc_GIXB_2072_MONOMER

304. RXN-14007
   1-methylthio-xylulose 5-phosphate: C6H11O7PS + 2 H(+) ⇌ 1-deoxy-D-xylulose 5-phosphate(2-) + methanethiol  (intracellular)

305. phenyl acetate acetylhydrolase, EC 3.1.1.2
   H2O + phenyl acetate ⇌ H(+) + acetate + phenol  (intracellular)
   Genes: MetaCyc_GIXB_1980_MONOMER

306. Arylsulfate:phenol sulfotransferase, EC 2.8.2.22
   aryl sulfate + phenol ⇌ aryl sulfate + phenol  (intracellular)
   Genes: MetaCyc_GIXB_245_MONOMER

307. 3'-Phosphoadenylylsulfate:phenol sulfotransferase, EC 2.8.2.1
   phenol + 3'-phosphoadenosine-5'-phosphosulfate ⇌ aryl sulfate + adenosine 3',5'-bisphosphate  (intracellular)
   Genes: MetaCyc_GIXB_245_MONOMER

308. aryl-sulfate sulfohydrolase, EC 3.1.6.1
   H(+) + phenol + sulfate ⇌ aryl sulfate + H2O  (intracellular)
   Genes: MetaCyc_GIXB_1451_MONOMER or MetaCyc_GIXB_2986_MONOMER or MetaCyc_GIXB_3107_MONOMER or MetaCyc_GIXB_3922_MONOMER or MetaCyc_GIXB_4192_MONOMER

309. MNXR62275_i, EC 2.8.2.1
   H(+) + 6-sulfatoxymelatonin + adenosine 3',5'-bisphosphate ⇌ 3'-phosphoadenosine-5'-phosphosulfate + 6-hydroxymelatonin  (intracellular)
   Genes: MetaCyc_GIXB_245_MONOMER

310. MNXR20941_i, EC 2.8.2.1
   H(+) + adenosine 3',5'-bisphosphate + thyroxine sulfate(1-) ⇌ 3'-phosphoadenosine-5'-phosphosulfate + thyroxine  (intracellular)
   Genes: MetaCyc_GIXB_245_MONOMER

311. MNXR1767_i, EC 2.8.2.1
   H(+) + dopamine 3-O-sulfate + adenosine 3',5'-bisphosphate ⇌ dopamine + 3'-phosphoadenosine-5'-phosphosulfate  (intracellular)
   Genes: MetaCyc_GIXB_245_MONOMER

312. MNXR21030_i, EC 2.8.2.1
   H(+) + serotonin O-sulfate + adenosine 3',5'-bisphosphate ⇌ serotonin + 3'-phosphoadenosine-5'-phosphosulfate  (intracellular)
   Genes: MetaCyc_GIXB_245_MONOMER

313. MNXR62276_i, EC 2.8.2.1
   H(+) + N-acetyl-serotonin sulfate + adenosine 3',5'-bisphosphate ⇌ 3'-phosphoadenosine-5'-phosphosulfate + N-acetylserotonin  (intracellular)
   Genes: MetaCyc_GIXB_245_MONOMER

314. MNXR5132_i, EC 2.8.2.1
   H(+) + adenosine 3',5'-bisphosphate + triiodothyronine sulfate ⇌ 3,3',5-triiodo-L-thyronine + 3'-phosphoadenosine-5'-phosphosulfate  (intracellular)
   Genes: MetaCyc_GIXB_245_MONOMER

315. MNXR21033_i, EC 2.8.2.1
   H(+) + 5-hydroxytryptophol sulfate + adenosine 3',5'-bisphosphate ⇌ 3'-phosphoadenosine-5'-phosphosulfate + 5-hydroxytryptophol  (intracellular)
   Genes: MetaCyc_GIXB_245_MONOMER

316. MNXR21032_i, EC 1.1.1.1
   H(+) + NADH(2-) + (5-hydroxyindol-3-yl)acetaldehyde ⇌ NAD(+) + 5-hydroxytryptophol  (intracellular)
   Genes: MetaCyc_GIXB_88_MONOMER or MetaCyc_GIXB_614_MONOMER or MetaCyc_GIXB_1430_MONOMER or MetaCyc_GIXB_2087_MONOMER or MetaCyc_GIXB_2131_MONOMER or MetaCyc_GIXB_2369_MONOMER or MetaCyc_GIXB_2605_MONOMER or MetaCyc_GIXB_2877_MONOMER or MetaCyc_GIXB_3011_MONOMER or MetaCyc_GIXB_3040_MONOMER or MetaCyc_GIXB_3065_MONOMER or MetaCyc_GIXB_3301_MONOMER or MetaCyc_GIXB_3615_MONOMER or MetaCyc_GIXB_4856_MONOMER or MetaCyc_GIXB_5356_MONOMER

317. MNXR61443_i, EC 1.1.1.178
   H(+) + NADH(2-) + 2-methylacetoacetyl-CoA(4-) ⇌ 2-methyl-3-hydroxybutyryl-CoA + NAD(+)  (intracellular)
   Genes: MetaCyc_GIXB_1891_MONOMER

318. MNXR64201_i, EC 4.2.1.17
   H2O + 2-methylbut-2-enoyl-CoA ⇌ 2-methyl-3-hydroxybutyryl-CoA  (intracellular)
   Genes: MetaCyc_GIXB_1458_MONOMER or MetaCyc_GIXB_1894_MONOMER or MetaCyc_GIXB_2234_MONOMER or MetaCyc_GIXB_2240_MONOMER or MetaCyc_GIXB_2497_MONOMER or MetaCyc_GIXB_2673_MONOMER or MetaCyc_GIXB_2686_MONOMER or MetaCyc_GIXB_3691_MONOMER or MetaCyc_GIXB_4475_MONOMER

319. MNXR23378_i, EC 1.8.1.4
   H(+) + NADH(2-) + a [glycine-cleavage complex H protein] N6-lipoyl-L-lysine ⇌ a [glycine-cleavage complex H protein] N6-dihydrolipoyl-L-lysine + NAD(+)  (intracellular)
   Genes: MetaCyc_GIXB_3821_MONOMER or MetaCyc_GIXB_4029_MONOMER or MetaCyc_GIXB_5338_MONOMER or MetaCyc_GIXB_5501_MONOMER

320. MNXR20390_i, EC 2.1.2.10
   a [glycine-cleavage complex H protein] N6-aminomethyldihydrolipoyl-L-lysine + (6S)-5,6,7,8-tetrahydrofolate ⇌ a [glycine-cleavage complex H protein] N6-dihydrolipoyl-L-lysine + NH4(+) + (6R)-5,10-methylenetetrahydrofolate  (intracellular)
   Genes: MetaCyc_GIXB_1022_MONOMER or MetaCyc_GIXB_2162_MONOMER or MetaCyc_GIXB_5338_MONOMER

321. R09093
   (6R)-5,10-methylenetetrahydrofolate + H2O ⇌ formaldehyde + (6S)-5,6,7,8-tetrahydrofolate  (intracellular)

322. MNXR20546_i, EC 2.1.1.258
   5-methyltetrahydrofolate(2-) + a [Co(I) corrinoid Fe-S protein] ⇌ (6S)-5,6,7,8-tetrahydrofolate + a [methyl-Co(III) corrinoid Fe-S protein]  (intracellular)

323. MNXR61853_i, EC 2.3.1.169
   CoA + a [methyl-Co(III) corrinoid Fe-S protein] + carbon monoxide ⇌ acetyl-CoA(4-) + a [Co(I) corrinoid Fe-S protein]  (intracellular)
   Genes: MetaCyc_GIXB_4062_MONOMER or MetaCyc_GIXB_4782_MONOMER

324. TDPFUCACTRANS-RXN.c, EC 2.3.1.-, 2.3.1.210
   H(+) + CoA + dTDP-4-acetamido-4,6-dideoxy-D-galactose ⇌ dTDP-4-amino-4,6-dideoxy-D-galactose + acetyl-CoA(4-)  (intracellular)

325. dTDP-4-amino-4,6-dideoxy-D-galactose:2-oxoglutarate aminotransferase, EC 2.6.1.-, 2.6.1.59
   dTDP-4-amino-4,6-dideoxy-D-galactose + 2-oxoglutarate ⇌ dTDP-4-dehydro-6-deoxy-alpha-D-glucose + L-glutamate  (intracellular)

326. L-glutamate:ferredoxin oxidoreductase (deaminating), EC 1.4.7.1
   3 H(+) + NH4(+) + 2 reduced ferredoxin + 2-oxoglutarate ⇌ 2 oxidized ferredoxin + H2O + L-glutamate  (intracellular)
   Genes: MetaCyc_GIXB_2309_MONOMER or MetaCyc_GIXB_2310_MONOMER or MetaCyc_GIXB_5210_MONOMER or MetaCyc_GIXB_5211_MONOMER

327. MNXR57132_i, EC 1.2.7.4
   H(+) + CO(2) + reduced ferredoxin ⇌ oxidized ferredoxin + H2O + carbon monoxide  (intracellular)

328. MNXR61977_i, EC 1.14.99.3
   2 H(+) + 3 AH2 + heme b + 3 dioxygen ⇌ Fe(2+) + 3 H2O + biliverdin(2-) + carbon monoxide + 3 an oxidized electron acceptor  (intracellular)
   Genes: MetaCyc_GIXB_1035_MONOMER or MetaCyc_GIXB_3326_MONOMER

329. ammonia monooxygenase, EC 1.14.99.39
   H2O + hydroxylamine + an oxidized electron acceptor ⇌ NH4(+) + AH2 + dioxygen  (intracellular)

330. MNXR63686_i, EC 1.1.1.-
   H(+) + 2-dehydro-L-idonate + AH2 ⇌ L-sorbosone 2,6-lactone + H2O + an oxidized electron acceptor  (intracellular)
   Genes: MetaCyc_GIXB_1301_MONOMER or MetaCyc_GIXB_2362_MONOMER

331. MNXR63616_i
   L-xylo-hexos-2-ulose ⇌ L-sorbosone 2,6-lactone  (intracellular)

332. MNXR63618_i
   H(+) + ascorbate + AH2 ⇌ L-sorbosone 1,4-lactone + an oxidized electron acceptor  (intracellular)
   Genes: MetaCyc_GIXB_1301_MONOMER or MetaCyc_GIXB_2362_MONOMER

333. MNXR63617_i
   L-xylo-hexos-2-ulose ⇌ L-sorbosone 1,4-lactone  (intracellular)

334. L-sorbose:acceptor 1-oxidoreductase, EC 1.1.99.32
   AH2 + L-xylo-hexos-2-ulose ⇌ L-sorbopyranose + an oxidized electron acceptor  (intracellular)
   Genes: MetaCyc_GIXB_3155_MONOMER

335. D-Sorbitol:(acceptor) 1-oxidoreductase, EC 1.1.99.21
   AH2 + L-sorbopyranose ⇌ D-glucitol + an oxidized electron acceptor  (intracellular)

336. donor:hydrogen-peroxide oxidoreductase, EC 1.11.1.16, 1.11.1.21, 1.11.1.7
   2 H2O + an oxidized electron acceptor ⇌ hydrogen peroxide + AH2  (intracellular)
   Genes: MetaCyc_GIXB_2291_MONOMER

337. MNXR62000_i
   pyruvate + AH2 ⇌ (S)-lactate + an oxidized electron acceptor  (intracellular)
   Genes: MetaCyc_GIXB_2385_MONOMER or MetaCyc_GIXB_3003_MONOMER or MetaCyc_GIXB_4820_MONOMER

338. NADPH:acceptor oxidoreductase, EC 1.6.99.1, 1.6.99.6
   H(+) + NADPH + an oxidized electron acceptor ⇌ AH2 + NADP(+)  (intracellular)
   Genes: MetaCyc_GIXB_2128_MONOMER or MetaCyc_GIXB_4114_MONOMER or MetaCyc_GIXB_4734_MONOMER

339. MNXR62038_i, EC 1.1.99.-
   chloroacetaldehyde + AH2 ⇌ 2-chloroethanol + an oxidized electron acceptor  (intracellular)
   Genes: MetaCyc_GIXB_3180_MONOMER or MetaCyc_GIXB_3185_MONOMER

340. (R)-2-hydroxy-acid:acceptor 2-oxidoreductase, EC 1.1.99.6
   pyruvate + AH2 ⇌ (R)-lactate + an oxidized electron acceptor  (intracellular)
   Genes: MetaCyc_GIXB_1282_MONOMER or MetaCyc_GIXB_2597_MONOMER or MetaCyc_GIXB_2628_MONOMER or MetaCyc_GIXB_3948_MONOMER or MetaCyc_GIXB_4189_MONOMER or MetaCyc_GIXB_4663_MONOMER

341. MNXR49244_i, EC 1.1.5.-
   pyruvate + an electron-transfer-related quinol ⇌ an electron-transfer-related quinone + (R)-lactate  (intracellular)

342. MNXR49865_i, EC 1.1.5.3
   glycerone phosphate + an electron-transfer-related quinol ⇌ an electron-transfer-related quinone + sn-glycerol 3-phosphate(2-)  (intracellular)
   Genes: MetaCyc_GIXB_4416_MONOMER

343. MNXR55516_i, EC 1.1.5.3, 1.1.99.5
   Ubiquinone-8 + sn-glycerol 3-phosphate(2-) ⇌ ubiquinol-8 + glycerone phosphate  (intracellular)
   Genes: MetaCyc_GIXB_4416_MONOMER

344. MNXR63889_i
   H(+) + ADP + 3-(3-sn-phosphatidyl)-sn-glycerol 1-phosphate ⇌ ATP + sn-glycerol 3-phosphate(2-)  (intracellular)
   Genes: MetaCyc_GIXB_1717_MONOMER

345. MNXR63856_i
   sn-glycerol 1-phosphate(2-) + a diacylglycerol prolipoprotein ⇌ a prolipoprotein + sn-glycerol 3-phosphate(2-)  (intracellular)
   Genes: MetaCyc_GIXB_5279_MONOMER

346. MNXR61799_i, EC 3.4.23.36
   a prolipoprotein + H2O ⇌ a cleaved lipoprotein signal peptide + lipoprotein  (intracellular)
   Genes: MetaCyc_GIXB_672_MONOMER

347. RXN-13805
   hexadecanedioyl-CoA: C37H60N7O19P3S + sn-glycerol 3-phosphate(2-) ⇌ CoA + 1-C16:0-DCA-2-LPA: C19H35O9P  (intracellular)
   Genes: MetaCyc_GIXB_432_MONOMER or MetaCyc_GIXB_1528_MONOMER or MetaCyc_GIXB_1156_MONOMER

348. MNXR61920_i, EC 1.1.2.4
   2 H(+) + 2 a reduced c-type cytochrome + pyruvate ⇌ 2 ferricytochrome c + (R)-lactate  (intracellular)
   Genes: MetaCyc_GIXB_4821_MONOMER

349. MNXR61914_i, EC 1.9.3.1
   2 H2O + 4 ferricytochrome c ⇌ 4 a reduced c-type cytochrome + dioxygen  (intracellular)
   Genes: MetaCyc_GIXB_117_MONOMER or MetaCyc_GIXB_120_MONOMER or MetaCyc_GIXB_3880_MONOMER or MetaCyc_GIXB_3881_MONOMER or MetaCyc_GIXB_3882_MONOMER or MetaCyc_GIXB_3884_MONOMER or MetaCyc_GIXB_3886_MONOMER or MetaCyc_GIXB_118_MONOMER or MetaCyc_GIXB_880_MONOMER or MetaCyc_GIXB_3879_MONOMER or MetaCyc_GIXB_3883_MONOMER

350. MNXR61976_i, EC 1.7.2.-
   H2O + 2 ferricytochrome c + hydroxylamine ⇌ 5 H(+) + nitrite + 2 a reduced c-type cytochrome  (intracellular)

351. MNXR63084_i
   a reduced c-type cytochrome + an oxidized cytochrome c554 ⇌ a reduced cytochrome c554 + ferricytochrome c  (intracellular)

352. MNXR61999_i, EC 1.1.2.3
   (S)-lactate + 2 ferricytochrome c ⇌ 2 a reduced c-type cytochrome + pyruvate  (intracellular)
   Genes: MetaCyc_GIXB_2385_MONOMER or MetaCyc_GIXB_3003_MONOMER or MetaCyc_GIXB_4820_MONOMER

353. MNXR61449_i, EC 1.10.2.2
   2 a reduced c-type cytochrome + L-glutamine residue ⇌ an ubiquinol + 2 ferricytochrome c  (intracellular)
   Genes: MetaCyc_GIXB_4608_MONOMER or MetaCyc_GIXB_4610_MONOMER

354. MNXR62271_i, EC 1.1.5.5
   ethanol + L-glutamine residue ⇌ an ubiquinol + acetaldehyde  (intracellular)
   Genes: MetaCyc_GIXB_88_MONOMER or MetaCyc_GIXB_614_MONOMER or MetaCyc_GIXB_1430_MONOMER or MetaCyc_GIXB_2087_MONOMER or MetaCyc_GIXB_2131_MONOMER or MetaCyc_GIXB_2369_MONOMER or MetaCyc_GIXB_2605_MONOMER or MetaCyc_GIXB_2877_MONOMER or MetaCyc_GIXB_3011_MONOMER or MetaCyc_GIXB_3040_MONOMER or MetaCyc_GIXB_3065_MONOMER or MetaCyc_GIXB_3301_MONOMER or MetaCyc_GIXB_3615_MONOMER or MetaCyc_GIXB_4856_MONOMER or MetaCyc_GIXB_5356_MONOMER

355. MNXR64189_i, EC 1.3.5.1
   succinate(2-) + L-glutamine residue ⇌ an ubiquinol + fumarate(2-)  (intracellular)
   Genes: MetaCyc_GIXB_2806_MONOMER or MetaCyc_GIXB_3827_MONOMER

356. MNXR63907_i, EC 1.10.3.10
   8 H(+) + 2 H2O + 2 L-glutamine residue ⇌ 8 H(+) + 2 an ubiquinol + dioxygen  (intracellular)
   Genes: MetaCyc_GIXB_879_MONOMER or MetaCyc_GIXB_881_MONOMER or MetaCyc_GIXB_882_MONOMER

357. MNXR63984_i
   H(+) + an ubiquinol + (S)-1-pyrroline-5-carboxylate ⇌ L-proline + L-glutamine residue  (intracellular)
   Genes: MetaCyc_GIXB_5081_MONOMER

358. MNXR61961_i, EC 1.1.5.2
   beta-D-glucose + L-glutamine residue ⇌ an ubiquinol + D-glucono-1,5-lactone  (intracellular)

359. MNXR62587_i, EC 1.10.3.10, 1.10.3.11
   5 H(+) + 2 H2O + 2 L-glutamine residue ⇌ 5 H(+) + 2 an ubiquinol + dioxygen  (intracellular)
   Genes: MetaCyc_GIXB_879_MONOMER or MetaCyc_GIXB_3327_MONOMER or MetaCyc_GIXB_3328_MONOMER or MetaCyc_GIXB_4722_MONOMER or MetaCyc_GIXB_4723_MONOMER

360. MNXR63906_i, EC 1.10.3.-
   4 H(+) + 2 H2O + 2 L-glutamine residue ⇌ 4 H(+) + 2 an ubiquinol + dioxygen  (intracellular)
   Genes: MetaCyc_GIXB_879_MONOMER or MetaCyc_GIXB_3327_MONOMER or MetaCyc_GIXB_3328_MONOMER or MetaCyc_GIXB_4722_MONOMER or MetaCyc_GIXB_4723_MONOMER

361. MNXR22215_i
   2 Fe(2+) + 2 dioxygen ⇌ 2 Fe(3+) + 2 superoxide  (intracellular)

362. MNXR62621_i
   H(+) + Fe(2+) + hydrogen peroxide ⇌ Fe(3+) + H2O + hydroxyl  (intracellular)

363. MNXR62372_i
   H(+) + 8-oxo-dGTP ⇌ dGTP(3-) + hydroxyl  (intracellular)

364. MNXR62371_i
   H(+) + 8-oxo-GTP ⇌ GTP + hydroxyl  (intracellular)

365. MNXR24366_i
   H2O + dGTP(3-) + an oxidized flavodoxin ⇌ a reduced flavodoxin + GTP  (intracellular)

366. RXN-13836
   a 7-hydroxy-long-chain acyl-[acp]: + a reduced flavodoxin + dioxygen ⇌ a 7,8-dihydroxy-long-chain acyl-[acp]: + an oxidized flavodoxin + H2O  (intracellular)

367. RXN-13835
   acyl-[acyl-carrier protein] + a reduced flavodoxin + dioxygen ⇌ a 7-hydroxy-long-chain acyl-[acp]: + an oxidized flavodoxin + H2O  (intracellular)

368. MNXR24363_i
   H2O + dCTP(3-) + an oxidized flavodoxin ⇌ a reduced flavodoxin + CTP(3-)  (intracellular)

369. MNXR24364_i
   H2O + an oxidized flavodoxin + dUTP(3-) ⇌ UTP (3-) + a reduced flavodoxin  (intracellular)

370. MNXR24365_i
   H2O + dATP + an oxidized flavodoxin ⇌ ATP + a reduced flavodoxin  (intracellular)

371. MNXR24870_i, EC 2.7.7.59
   diphosphate(3-) + a uridylylated PII protein ⇌ a PII protein + UTP (3-)  (intracellular)
   Genes: MetaCyc_GIXB_1174_MONOMER

372. MNXR24844_i, EC 2.7.7.72
   ATP + a tRNA precursor + 2 CTP(3-) ⇌ 3 diphosphate(3-) + a tRNA containing a 3' CCA end  (intracellular)
   Genes: MetaCyc_GIXB_435_MONOMER or MetaCyc_GIXB_1193_MONOMER

373. MNXR61616_i, EC 2.7.7.61
   2 H(+) + a citrate lyase apo-[acyl-carrier protein] + 2'-(5''-triphosphoribosyl)-3'-dephospho-CoA ⇌ diphosphate(3-) + a citrate lyase holo-[acyl-carrier protein]  (intracellular)

374. MNXR64146_i, EC 6.2.1.-
   diphosphate(3-) + AMP + a (R)-2-hydroxy straight chain 2,3,4-saturated fatty acyl CoA ⇌ CoA + ATP + a (R)-2-hydroxy straight chain 2,3,4-saturated fatty acid  (intracellular)

375. Deoxynucleoside triphosphate:DNA deoxynucleotidyltransferase, EC 2.7.7.31, 2.7.7.49, 2.7.7.7
   2'-deoxyribonucleoside triphosphate + DNA ⇌ diphosphate(3-) + DNA  (intracellular)
   Genes: MetaCyc_GIXB_1685_MONOMER or MetaCyc_GIXB_390_MONOMER or MetaCyc_GIXB_2060_MONOMER or MetaCyc_GIXB_4_MONOMER or MetaCyc_GIXB_138_MONOMER or MetaCyc_GIXB_1016_MONOMER or MetaCyc_GIXB_1192_MONOMER or MetaCyc_GIXB_1536_MONOMER or MetaCyc_GIXB_2797_MONOMER or MetaCyc_GIXB_3776_MONOMER or MetaCyc_GIXB_3897_MONOMER or MetaCyc_GIXB_4286_MONOMER or MetaCyc_GIXB_4865_MONOMER or MetaCyc_GIXB_4932_MONOMER